# Acarbose and validamycin biosynthesis - Burkholderia cenocepacia HI2424
KEGG pathway bch00525
Organism: Burkholderia cenocepacia HI2424 (Prokaryotes > Bacteria > Betaproteobacteria > Burkholderia)
Genes are placed on KEGG's reference pathway by orthology. The organism may not use every step.
Class: Metabolism > Biosynthesis of other secondary metabolites

Reactions
- D-Glucose 1-phosphate => dTDP-glucose. dTTP + D-Glucose 1-phosphate <=> Diphosphate + dTDP-glucose (R02328, EC 2.7.7.24). Catalysed by glucose-1-phosphate thymidylyltransferase: Bcen2424_6649, Bcen2424_0872.
- dTDP-glucose => dTDP-4-oxo-6-deoxy-D-glucose. dTDP-glucose <=> dTDP-4-oxo-6-deoxy-D-glucose + H2O (R06513, EC 4.2.1.46). Catalysed by dTDP-glucose 4,6-dehydratase: Bcen2424_0871, Bcen2424_6652.

Compounds on the reference map, across all species
D-Glucose 1-phosphate; dTDP-glucose; dTDP-4-amino-4,6-dideoxy-D-glucose; Acarbose; dTDP-4-oxo-6-deoxy-D-glucose; Validamycin A; 2-epi-5-epi-Valiolone; 2-epi-5-epi-Valiolone 7-phosphate; 5-epi-Valiolone 7-phosphate; 5-epi-Valiolone; 2-Keto-5-epi-valiolone; Valienone; Valienone 7-phosphate; Salbostatin; Cetoniacytone A; Validoxylamine A; alpha-D-Sedoheptulopyranose 7-phosphate; Acarbose 7IV-phosphate; 5-epi-Valiolol 7-phosphate; 1-epi-Valienol 7-phosphate; 1,7-Diphospho-1-epi-valienol; NDP-1-epi-valienol 7-phosphate; dTDP-acarviose-7-phosphate; 1-epi-Valienol 1-phosphate; NDP-1-epi-valienol; Salbostatin 6'-phosphate; Validamine 7-phosphate; Validone 7-phosphate; Validoxylamine A 7'-phosphate; 2-Amino-5-epi-valiolone; 2-Aminovalienone; Cetoniacytone B; Validamycin B; Valienol 1-phosphate; GDP-valienol; Valienol 7-phosphate

Related pathways
- Pentose phosphate pathway; Amino sugar and nucleotide sugar metabolism
